Metabolic pathways - Actinoplanes sp. SE50/110 (part 9 of 9)
KEGG pathway ase01100
Organism: Actinoplanes sp. SE50/110 (Prokaryotes > Bacteria > Actinomycetota > Actinoplanes)
Genes are placed on KEGG's reference pathway by orthology. The organism may not use every step.

Further reactions
- Dolichyl phosphate D-mannose <=> GDP-mannose + Dolichyl phosphate. GDP-mannose + Dolichyl phosphate <=> GDP + Dolichyl phosphate D-mannose (R01009, EC 2.4.1.83). Catalysed by dolichol-phosphate mannosyltransferase: ACPL_2798, dpm (ACPL_4145), dpm (ACPL_6115).
- D-Ribose <=> D-Ribose 5-phosphate. ATP + D-Ribose <=> ADP + D-Ribose 5-phosphate (R01051, EC 2.7.1.15). Catalysed by ribokinase: rbsK (ACPL_7406).
- 2-Oxosuccinamate <=> Oxaloacetate. 2-Oxosuccinamate + H2O <=> Oxaloacetate + Ammonia (R00348, EC 3.5.1.3). Catalysed by omega-amidase: ykrU.
- D-Xylose <=> D-Xylulose (R01432, EC 5.3.1.5). Catalysed by xylose isomerase: xylA.
- D-Xylose <=> Xylitol. Xylitol + Oxygen <=> D-Xylose + Hydrogen peroxide (R07152, EC 1.1.3.41). Catalysed by alditol oxidase: xyoA (ACPL_1234).
- Cob(I)alamin <=> Cobamide coenzyme. ATP + Cob(I)alamin <=> Triphosphate + Cobamide coenzyme (R01492, EC 2.5.1.17). Catalysed by cob(I)alamin adenosyltransferase: ACPL_7439; cob(I)alamin adenosyltransferase: btuR.
- Deoxycytidine <=> dCMP. dCMP + H2O <=> Deoxycytidine + Orthophosphate (R01664, EC 3.1.3.5). Catalysed by 5'-nucleotidase: ACPL_680, ACPL_888; 5'-nucleotidase: ACPL_1920; 5'/3'-nucleotidase: surE.
- Pyridoxal <=> Pyridoxine. Pyridoxine + NADP+ <=> Pyridoxal + NADPH + H+ (R01708, EC 1.1.1.65). Catalysed by pyridoxine 4-dehydrogenase: ACPL_4327, ACPL_4380.
- Pyridoxal <=> Pyridoxamine. Pyridoxamine + H2O + Oxygen <=> Pyridoxal + Ammonia + Hydrogen peroxide (R01710, EC 1.4.3.5). Catalysed by pyridoxamine 5'-phosphate oxidase: pdxH, ACPL_2122.
- Pyridoxal <=> Pyridoxine. Pyridoxine + Oxygen <=> Pyridoxal + Hydrogen peroxide (R01711, EC 1.4.3.5). Catalysed by pyridoxamine 5'-phosphate oxidase: pdxH, ACPL_2122.
- (R)-S-Lactoylglutathione <=> (R)-Lactate. (R)-S-Lactoylglutathione + H2O <=> Glutathione + (R)-Lactate (R01736, EC 3.1.2.6). Catalysed by hydroxyacylglutathione hydrolase: ACPL_6525.
- O-Acetyl-L-homoserine <=> L-Homocysteine. O-Acetyl-L-homoserine + Thiosulfate + Thioredoxin + H+ <=> L-Homocysteine + Sulfite + Thioredoxin disulfide + Acetate (R02026). Catalysed by cystathionine gamma-synthase: megL, metB.
- Imidazole-4-acetaldehyde <=> Imidazole-4-acetate. Imidazole-4-acetaldehyde + NAD+ + H2O <=> Imidazole-4-acetate + NADH + H+ (R04065, EC 1.2.1.3). Catalysed by aldehyde dehydrogenase (NAD+): ACPL_7671, ACPL_7755.
- Nicotinamide-beta-riboside <=> Nicotinamide. Nicotinamide-beta-riboside + Orthophosphate <=> Nicotinamide + alpha-D-Ribose 1-phosphate (R02294, EC 2.4.2.1). Catalysed by purine-nucleoside phosphorylase: deoD.
- Nicotinamide-beta-riboside <=> Nicotinamide D-ribonucleotide. Nicotinamide D-ribonucleotide + H2O <=> Nicotinamide-beta-riboside + Orthophosphate (R02323, EC 3.1.3.5). Catalysed by 5'-nucleotidase: ACPL_680, ACPL_888; 5'-nucleotidase: ACPL_1920; 5'/3'-nucleotidase: surE.
- Nicotinamide D-ribonucleotide <=> NAD+. NAD+ + H2O <=> AMP + Nicotinamide D-ribonucleotide (R00103, EC 3.6.1.22). Catalysed by NAD+ diphosphatase: nudC.
- Nicotinamide D-ribonucleotide <=> NAD+. ATP + Nicotinamide D-ribonucleotide <=> Diphosphate + NAD+ (R00137, EC 2.7.7.1, 2.7.7.18). Catalysed by nicotinate-nucleotide adenylyltransferase: nadD; HTH-type transcriptional regulator, transcriptional repressor of NAD biosynthesis genes: nadR.
- Nicotinamide D-ribonucleotide <=> Nicotinate D-ribonucleotide. Nicotinamide D-ribonucleotide + H2O <=> Nicotinate D-ribonucleotide + Ammonia (R02322, EC 3.5.1.42). Catalysed by nicotinamide-nucleotide amidase: ACPL_7186.
- Nicotinamide-beta-riboside <=> Nicotinamide D-ribonucleotide. ATP + Nicotinamide-beta-riboside <=> ADP + Nicotinamide D-ribonucleotide (R02324, EC 2.7.1.22). Catalysed by HTH-type transcriptional regulator, transcriptional repressor of NAD biosynthesis genes: nadR.
- L-Rhamnose <=> L-Rhamnulose (R02437, EC 5.3.1.14). Catalysed by L-rhamnose isomerase / sugar isomerase: rhaI (ACPL_2450).
- L-Rhamnulose <=> L-Rhamnulose 1-phosphate. ATP + L-Rhamnulose <=> ADP + L-Rhamnulose 1-phosphate (R03014, EC 2.7.1.5). Catalysed by rhamnulokinase: rhaB.
- Deoxycytidine <=> Deoxyuridine. Deoxycytidine + H2O <=> Deoxyuridine + Ammonia (R02485, EC 3.5.4.5). Catalysed by cytidine deaminase: cdd.
- Deoxyuridine <=> dUMP. ATP + Deoxyuridine <=> ADP + dUMP (R02099, EC 2.7.1.21). Catalysed by thymidine kinase: tdk.
- Deoxyuridine <=> dUMP. dUMP + H2O <=> Deoxyuridine + Orthophosphate (R02102, EC 3.1.3.5). Catalysed by 5'-nucleotidase: ACPL_680, ACPL_888; 5'-nucleotidase: ACPL_1920; 5'/3'-nucleotidase: surE.
- Deoxyuridine <=> Uracil. Deoxyuridine + Orthophosphate <=> Uracil + 2-Deoxy-D-ribose 1-phosphate (R02484, EC 2.4.2.4, 2.4.2.1). Catalysed by thymidine phosphorylase: deoA; purine-nucleoside phosphorylase: deoD.
- Mannitol <=> D-Mannitol 1-phosphate. Protein N(pi)-phospho-L-histidine + Mannitol <=> Protein histidine + D-Mannitol 1-phosphate (R02704, EC 2.7.1.197). Catalysed by mannitol PTS system EIIA component: fruB (ACPL_6370); mannitol PTS system EIICBA or EIICB component: mtlA (ACPL_6372).
- beta-D-Fructose 6-phosphate <=> alpha-D-Glucose 6-phosphate. alpha-D-Glucose 6-phosphate <=> beta-D-Fructose 6-phosphate (R02740, EC 5.3.1.9). Catalysed by glucose-6-phosphate isomerase: pgi; glucose/mannose-6-phosphate isomerase: ACPL_1061.
- 2-Deoxy-D-ribose 5-phosphate <=> D-Glyceraldehyde 3-phosphate. 2-Deoxy-D-ribose 5-phosphate <=> D-Glyceraldehyde 3-phosphate + Acetaldehyde (R01066, EC 4.1.2.4). Catalysed by deoxyribose-phosphate aldolase: deoC (ACPL_653), deoC (ACPL_7754).
- 2-Deoxy-D-ribose 5-phosphate <=> Deoxyribose. 2-Deoxy-D-ribose 5-phosphate + ADP <=> Deoxyribose + ATP (R02750, EC 2.7.1.15). Catalysed by ribokinase: rbsK.
- 3-Oxoacyl-[acyl-carrier protein] <=> (3R)-3-Hydroxyacyl-[acyl-carrier protein]. (3R)-3-Hydroxyacyl-[acyl-carrier protein] + NADP+ <=> 3-Oxoacyl-[acyl-carrier protein] + NADPH + H+ (R02767, EC 1.1.1.100). Catalysed by 3-oxoacyl-[acyl-carrier protein] reductase: ACPL_1893, ACPL_2419, fabG, ACPL_2816.
- UDP-N-acetylmuramoyl-L-alanyl-gamma-D-glutamyl-L-lysine <=> UDPMurNAc(oyl-L-Ala-D-gamma-Glu-L-Lys-D-Ala-D-Ala). ATP + UDP-N-acetylmuramoyl-L-alanyl-gamma-D-glutamyl-L-lysine + D-Alanyl-D-alanine <=> ADP + Orthophosphate + UDPMurNAc(oyl-L-Ala-D-gamma-Glu-L-Lys-D-Ala-D-Ala) (R04573, EC 6.3.2.10). Catalysed by UDP-N-acetylmuramoyl-tripeptide--D-alanyl-D-alanine ligase: murF.
- UDPMurNAc(oyl-L-Ala-D-gamma-Glu-L-Lys-D-Ala-D-Ala) <=> MurAc(oyl-L-Ala-D-gamma-Glu-L-Lys-D-Ala-D-Ala)-diphospho-undecaprenol. UDPMurNAc(oyl-L-Ala-D-gamma-Glu-L-Lys-D-Ala-D-Ala) + di-trans,poly-cis-Undecaprenyl phosphate <=> UMP + MurAc(oyl-L-Ala-D-gamma-Glu-L-Lys-D-Ala-D-Ala)-diphospho-undecaprenol (R05629, EC 2.7.8.13). Catalysed by phospho-N-acetylmuramoyl-pentapeptide-transferase: mraY.
- MurAc(oyl-L-Ala-D-gamma-Glu-L-Lys-D-Ala-D-Ala)-diphospho-undecaprenol <=> Undecaprenyl-diphospho-N-acetylmuramoyl-(N-acetylglucosamine)-L-alanyl-gamma-D-glutamyl-L-lysyl-D-alanyl-D-alanine. MurAc(oyl-L-Ala-D-gamma-Glu-L-Lys-D-Ala-D-Ala)-diphospho-undecaprenol + UDP-N-acetyl-alpha-D-glucosamine <=> Undecaprenyl-diphospho-N-acetylmuramoyl-(N-acetylglucosamine)-L-alanyl-gamma-D-glutamyl-L-lysyl-D-alanyl-D-alanine + UDP (R05662, EC 2.4.1.227). Catalysed by UDP-N-acetylglucosamine--N-acetylmuramyl-(pentapeptide) pyrophosphoryl-undecaprenol N-acetylglucosamine transferase: murG.
- Undecaprenyl-diphospho-N-acetylmuramoyl-(N-acetylglucosamine)-L-alanyl-gamma-D-glutamyl-L-lysyl-D-alanyl-D-alanine <=> Undecaprenyl-diphospho-N-acetylmuramoyl-(N-acetylglucosamine)-L-alanyl-D-isoglutaminyl-L-lysyl-D-alanyl-D-alanine. ATP + Undecaprenyl-diphospho-N-acetylmuramoyl-(N-acetylglucosamine)-L-alanyl-gamma-D-glutamyl-L-lysyl-D-alanyl-D-alanine + Ammonia <=> ADP + Orthophosphate + Undecaprenyl-diphospho-N-acetylmuramoyl-(N-acetylglucosamine)-L-alanyl-D-isoglutaminyl-L-lysyl-D-alanyl-D-alanine (R05030, EC 6.3.5.13). Catalysed by lipid II isoglutaminyl synthase (glutamine-hydrolysing): ACPL_1750; lipid II isoglutaminyl synthase (glutamine-hydrolysing): ACPL_1751.
- XTP <=> Xanthosine 5'-phosphate. XTP + H2O <=> Xanthosine 5'-phosphate + Diphosphate (R02720, EC 3.6.1.66). Catalysed by XTP/dITP diphosphohydrolase: ACPL_1172.
- Pantetheine <=> Pantetheine 4'-phosphate. ATP + Pantetheine <=> ADP + Pantetheine 4'-phosphate (R02971, EC 2.7.1.33). Catalysed by type III pantothenate kinase: ACPL_8059.
- UDP-N-acetylmuramoyl-L-alanine <=> UDP-N-acetylmuramate. ATP + UDP-N-acetylmuramate + L-Alanine <=> ADP + Orthophosphate + UDP-N-acetylmuramoyl-L-alanine (R03193, EC 6.3.2.8). Catalysed by UDP-N-acetylmuramate--alanine ligase: ACPL_1762.
- O-Acetyl-L-homoserine <=> L-Cystathionine. O-Acetyl-L-homoserine + L-Cysteine <=> L-Cystathionine + Acetate (R03217, EC 2.5.1.48). Catalysed by cystathionine gamma-synthase: megL, metB.
- 4-Trimethylammoniobutanal <=> 4-Trimethylammoniobutanoate. 4-Trimethylammoniobutanal + NAD+ + H2O <=> 4-Trimethylammoniobutanoate + NADH + H+ (R03283, EC 1.2.1.3). Catalysed by aldehyde dehydrogenase (NAD+): ACPL_7671, ACPL_7755.
- 2-Carboxy-2,5-dihydro-5-oxofuran-2-acetate <=> 3-Carboxy-cis,cis-muconate (R03307, EC 5.5.1.2). Catalysed by 3-carboxy-cis,cis-muconate cycloisomerase: pcaB (ACPL_2369).
- 3-Carboxy-cis,cis-muconate <=> 3,4-Dihydroxybenzoate. 3,4-Dihydroxybenzoate + Oxygen <=> 3-Carboxy-cis,cis-muconate (R01631, EC 1.13.11.3). Catalysed by protocatechuate 3,4-dioxygenase, alpha subunit: pcaG (ACPL_2368); protocatechuate 3,4-dioxygenase, beta subunit: pcaH (ACPL_2367).
- 2-Carboxy-2,5-dihydro-5-oxofuran-2-acetate <=> 2-Oxo-2,3-dihydrofuran-5-acetate. 2-Carboxy-2,5-dihydro-5-oxofuran-2-acetate <=> 2-Oxo-2,3-dihydrofuran-5-acetate + CO2 (R03470, EC 4.1.1.44). Catalysed by 4-carboxymuconolactone decarboxylase: ACPL_4034; 3-oxoadipate enol-lactonase / 4-carboxymuconolactone decarboxylase: ACPL_2370.
- 2',3'-Cyclic AMP <=> 3'-AMP. 2',3'-Cyclic AMP + H2O <=> 3'-AMP (R03537, EC 3.1.4.16). Catalysed by 2',3'-cyclic-nucleotide 2'-phosphodiesterase / 3'-nucleotidase: cpdB (ACPL_1505).
- 3'-AMP <=> Adenosine. 3'-AMP + H2O <=> Adenosine + Orthophosphate (R01562, EC 3.1.3.6). Catalysed by 2',3'-cyclic-nucleotide 2'-phosphodiesterase / 3'-nucleotidase: cpdB; 5'/3'-nucleotidase: surE.
- 2',3'-Cyclic UMP <=> 3'-UMP. 2',3'-Cyclic UMP + H2O <=> 3'-UMP (R03538, EC 3.1.4.16). Catalysed by 2',3'-cyclic-nucleotide 2'-phosphodiesterase / 3'-nucleotidase: cpdB.
- 3'-UMP <=> Uridine. 3'-UMP + H2O <=> Uridine + Orthophosphate (R01877, EC 3.1.3.6). Catalysed by 2',3'-cyclic-nucleotide 2'-phosphodiesterase / 3'-nucleotidase: cpdB; 5'/3'-nucleotidase: surE.
- Carbamate <=> Carbamoyl phosphate. ATP + Carbamate <=> ADP + Carbamoyl phosphate (R01395, EC 2.7.2.2, 6.3.5.5). Catalysed by carbamate kinase: arcC; carbamoyl-phosphate synthase large subunit: carB; carbamoyl-phosphate synthase small subunit: carA.
- L-Selenocysteine <=> L-Alanine + Hydrogen selenide. L-Selenocysteine + Reduced acceptor <=> Hydrogen selenide + L-Alanine + Acceptor (R03599, EC 4.4.1.16). Catalysed by cysteine desulfurase / selenocysteine lyase: csdB (ACPL_1875).
- Hydrogen selenide <=> Selenophosphoric acid. ATP + Hydrogen selenide + H2O <=> AMP + Selenophosphoric acid + Orthophosphate (R03595, EC 2.7.9.3). Catalysed by selenide, water dikinase: selD (ACPL_5750).
- Selenophosphoric acid <=> L-Selenocysteinyl-tRNA(Sec). L-Seryl-tRNA(Sec) + Selenophosphoric acid <=> L-Selenocysteinyl-tRNA(Sec) + Orthophosphate (R08219, EC 2.9.1.1). Catalysed by L-seryl-tRNA(Ser) seleniumtransferase: selA (ACPL_5746).
- 5,6-Dihydroxyindole <=> Indole-5,6-quinone. 2 5,6-Dihydroxyindole + Oxygen <=> 2 Indole-5,6-quinone + 2 H2O (R04884, EC 1.14.18.1). Catalysed by tyrosinase: griF.
- Aminoacetone <=> Methylglyoxal. Aminoacetone + H2O + Oxygen <=> Methylglyoxal + Ammonia + Hydrogen peroxide (R02529, EC 1.4.3.21). Catalysed by primary-amine oxidase: tynA.
- Phylloquinone <=> Phylloquinol. Phylloquinone + NADH + H+ <=> Phylloquinol + NAD+ (R03816, EC 1.6.5.2). Catalysed by NAD(P)H dehydrogenase (quinone): wrbA; NAD(P)H dehydrogenase (quinone): ACPL_2004, ytfG, ACPL_3690.
- Glutaminyl-tRNA <=> L-Glutamyl-tRNA(Gln). Glutaminyl-tRNA + L-Glutamate + Orthophosphate + ADP <=> L-Glutamyl-tRNA(Gln) + L-Glutamine + ATP + H2O (R03905, EC 6.3.5.7). Catalysed by aspartyl-tRNA(Asn)/glutamyl-tRNA(Gln) amidotransferase subunit A: gatA (ACPL_7387); aspartyl-tRNA(Asn)/glutamyl-tRNA(Gln) amidotransferase subunit B: gatB (ACPL_7385); aspartyl-tRNA(Asn)/glutamyl-tRNA(Gln) amidotransferase subunit C: gatC (ACPL_7388).
- 2',3'-Cyclic CMP <=> 3'-CMP. 2',3'-Cyclic CMP + H2O <=> 3'-CMP (R03929, EC 3.1.4.16). Catalysed by 2',3'-cyclic-nucleotide 2'-phosphodiesterase / 3'-nucleotidase: cpdB.
- 3'-CMP <=> Cytidine. 3'-CMP + H2O <=> Cytidine + Orthophosphate (R02370, EC 3.1.3.6). Catalysed by 2',3'-cyclic-nucleotide 2'-phosphodiesterase / 3'-nucleotidase: cpdB; 5'/3'-nucleotidase: surE.
- 3-Hydroxyisovaleryl-CoA <=> 3-Methylcrotonyl-CoA. 3-Hydroxyisovaleryl-CoA <=> 3-Methylcrotonyl-CoA + H2O (R04137, EC 4.2.1.17). Catalysed by enoyl-CoA hydratase: ACPL_7403; 3-hydroxyacyl-CoA dehydrogenase / enoyl-CoA hydratase / 3-hydroxybutyryl-CoA epimerase: fadB.
- Globoside <=> alpha-D-Galactosyl-(1->4)-beta-D-galactosyl-(1->4)-beta-D-glucosyl-(1<->1)-ceramide. alpha-D-Galactosyl-(1->4)-beta-D-galactosyl-(1->4)-beta-D-glucosyl-(1<->1)-ceramide + N-Acetyl-D-galactosamine <=> Globoside + H2O (R04184, EC 3.2.1.52). Catalysed by hexosaminidase: hexA, nahA.
- alpha-D-Galactosyl-(1->4)-beta-D-galactosyl-(1->4)-beta-D-glucosyl-(1<->1)-ceramide <=> Lactosylceramide. alpha-D-Galactosyl-(1->4)-beta-D-galactosyl-(1->4)-beta-D-glucosyl-(1<->1)-ceramide + H2O <=> D-Galactose + Lactosylceramide (R03618, EC 3.2.1.22). Catalysed by alpha-galactosidase: ACPL_3009, ACPL_6037, rafA.
- (2S,3S)-3-Hydroxy-2-methylbutanoyl-CoA <=> 2-Methylacetoacetyl-CoA. (2S,3S)-3-Hydroxy-2-methylbutanoyl-CoA + NAD+ <=> 2-Methylacetoacetyl-CoA + NADH + H+ (R04203, EC 1.1.1.35). Catalysed by 3-hydroxyacyl-CoA dehydrogenase / enoyl-CoA hydratase / 3-hydroxybutyryl-CoA epimerase: fadB.
- (2S,3S)-3-Hydroxy-2-methylbutanoyl-CoA <=> 2-Methylbut-2-enoyl-CoA. (2S,3S)-3-Hydroxy-2-methylbutanoyl-CoA <=> 2-Methylbut-2-enoyl-CoA + H2O (R04204, EC 4.2.1.17). Catalysed by enoyl-CoA hydratase: ACPL_7403; 3-hydroxyacyl-CoA dehydrogenase / enoyl-CoA hydratase / 3-hydroxybutyryl-CoA epimerase: fadB.
- 2-Methylbut-2-enoyl-CoA <=> (S)-2-Methylbutanoyl-CoA. (S)-2-Methylbutanoyl-CoA + Acceptor <=> 2-Methylbut-2-enoyl-CoA + Reduced acceptor (R03172, EC 1.3.8.5, 1.3.8.7). Catalysed by acyl-CoA dehydrogenase: ACPL_2126, fadE, acd, ACPL_7667; short-chain 2-methylacyl-CoA dehydrogenase: acdH.
- O-1-Alk-1-enyl-2-acyl-sn-glycero-3-phosphoethanolamine <=> 1-Alkenyl-2-acylglycerol. O-1-Alk-1-enyl-2-acyl-sn-glycero-3-phosphoethanolamine + H2O <=> 1-Alkenyl-2-acylglycerol + Ethanolamine phosphate (R07381, EC 3.1.4.3). Catalysed by phospholipase C: plcN.
- N-Acetyl-D-galactosaminyl-(N-acetylneuraminyl)-D-galactosyl-D-glucosylceramide <=> GM3. N-Acetyl-D-galactosaminyl-(N-acetylneuraminyl)-D-galactosyl-D-glucosylceramide + H2O <=> GM3 + N-Acetyl-D-galactosamine (R04586, EC 3.2.1.52). Catalysed by hexosaminidase: hexA, nahA.
- 3-(3-Hydroxyphenyl)propanoic acid <=> 3-(2,3-Dihydroxyphenyl)propanoate. 3-(3-Hydroxyphenyl)propanoic acid + Oxygen + NADH + H+ <=> 3-(2,3-Dihydroxyphenyl)propanoate + H2O + NAD+ (R06786, EC 1.14.13.127). Catalysed by 3-(3-hydroxy-phenyl)propionate hydroxylase: mhpA.
- Phenylpropanoate <=> cis-3-(Carboxy-ethyl)-3,5-cyclo-hexadiene-1,2-diol. Phenylpropanoate + Oxygen + NADH + H+ <=> cis-3-(Carboxy-ethyl)-3,5-cyclo-hexadiene-1,2-diol + NAD+ (R06782, EC 1.14.12.19). Catalysed by 3-phenylpropionate/trans-cinnamate dioxygenase ferredoxin component: bedB.
- 5-Hydroxyindoleacetaldehyde <=> 5-Hydroxyindoleacetate. 5-Hydroxyindoleacetaldehyde + NAD+ + H2O <=> 5-Hydroxyindoleacetate + H+ + NADH (R04903, EC 1.2.1.3). Catalysed by aldehyde dehydrogenase (NAD+): ACPL_7671, ACPL_7755.
- Se-Methyl-L-selenocysteine <=> Methaneselenol. Se-Methyl-L-selenocysteine + H2O <=> Pyruvate + Ammonia + Methaneselenol (R09366, EC 4.4.1.1). Catalysed by cystathionine gamma-lyase: cysA.
- L-Selenocysteine <=> L-Selenocystathionine. O-Phosphorylhomoserine + L-Selenocysteine <=> L-Selenocystathionine + Orthophosphate (R04944, EC 2.5.1.48). Catalysed by cystathionine gamma-synthase: megL, metB.
- L-Selenocystathionine <=> Selenohomocysteine. L-Selenocystathionine + H2O <=> Selenohomocysteine + Ammonia + Pyruvate (R04941, EC 4.4.1.13). Catalysed by cysteine-S-conjugate beta-lyase: ACPL_364.
- Selenohomocysteine <=> L-Selenomethionine. Selenohomocysteine + 5-Methyltetrahydropteroyltri-L-glutamate <=> L-Selenomethionine + Tetrahydropteroyltri-L-glutamate (R09365, EC 2.1.1.13). Catalysed by 5-methyltetrahydrofolate--homocysteine methyltransferase: metH.
- L-Selenomethionine <=> Methaneselenol. L-Selenomethionine + H2O <=> Methaneselenol + Ammonia + 2-Oxobutanoate (R04770, EC 4.4.1.1). Catalysed by cystathionine gamma-lyase: cysA.
- L-Selenomethionine <=> Selenomethionyl-tRNA(Met). ATP + L-Selenomethionine + tRNA(Met) <=> AMP + Diphosphate + Selenomethionyl-tRNA(Met) (R04773, EC 6.1.1.10). Catalysed by methionyl-tRNA synthetase: metG (ACPL_3523), metG (ACPL_3595), metS (ACPL_7798).
- L-Selenocysteine <=> L-Selenocystathionine. O-Succinyl-L-homoserine + L-Selenocysteine <=> L-Selenocystathionine + Succinate (R04946, EC 2.5.1.48). Catalysed by cystathionine gamma-synthase: megL, metB.
- GA2 <=> Lactosylceramide. GA2 + H2O <=> Lactosylceramide + N-Acetyl-D-galactosamine (R03492, EC 3.2.1.52). Catalysed by hexosaminidase: hexA, nahA.
- 2',3'-Cyclic GMP <=> Guanosine 3'-phosphate. 2',3'-Cyclic GMP + H2O <=> Guanosine 3'-phosphate (R05135, EC 3.1.4.16). Catalysed by 2',3'-cyclic-nucleotide 2'-phosphodiesterase / 3'-nucleotidase: cpdB.
- Guanosine 3'-phosphate <=> Guanosine. Guanosine 3'-phosphate + H2O <=> Guanosine + Orthophosphate (R02148, EC 3.1.3.6). Catalysed by 2',3'-cyclic-nucleotide 2'-phosphodiesterase / 3'-nucleotidase: cpdB; 5'/3'-nucleotidase: surE.
- trans-3-Chloroacrylic acid <=> trans-3-Chloroallyl aldehyde. trans-3-Chloroallyl aldehyde + H2O <=> trans-3-Chloroacrylic acid + 2 H+ (R05237, EC 1.2.1.3). Catalysed by aldehyde dehydrogenase (NAD+): ACPL_7671, ACPL_7755.
- cis-3-Chloroacrylic acid <=> cis-3-Chloroallyl aldehyde. cis-3-Chloroallyl aldehyde + H2O <=> cis-3-Chloroacrylic acid + 2 H+ (R05238, EC 1.2.1.3). Catalysed by aldehyde dehydrogenase (NAD+): ACPL_7671, ACPL_7755.
- Chloroacetic acid <=> Chloroacetaldehyde. Chloroacetaldehyde + NAD+ + H2O <=> Chloroacetic acid + NADH + H+ (R05286, EC 1.2.1.3). Catalysed by aldehyde dehydrogenase (NAD+): ACPL_7671, ACPL_7755.
- cis-2-Chloro-4-carboxymethylenebut-2-en-1,4-olide <=> 2-Chloromaleylacetate. cis-2-Chloro-4-carboxymethylenebut-2-en-1,4-olide + H2O <=> 2-Chloromaleylacetate (R05511, EC 3.1.1.45). Catalysed by carboxymethylenebutenolidase: ACPL_4311, cmbl.
- Cobalt-precorrin 3 <=> Cobalt-precorrin 4. Cobalt-precorrin 3 + S-Adenosyl-L-methionine <=> Cobalt-precorrin 4 + S-Adenosyl-L-homocysteine (R05809, EC 2.1.1.131). Catalysed by precorrin-2 C20-methyltransferase / precorrin-3B C17-methyltransferase: cobI.
- L-Allothreonine <=> Glycine. L-Allothreonine <=> Glycine + Acetaldehyde (R06171, EC 4.1.2.48). Catalysed by threonine aldolase: ACPL_1699, ltaA.
- 4-Fluoromuconolactone <=> 2-Maleylacetate. 4-Fluoromuconolactone + H2O <=> 2-Maleylacetate + Hydrofluoric acid (R08121, EC 3.1.1.45). Catalysed by carboxymethylenebutenolidase: ACPL_4311, cmbl.
- 1D-chiro-Inositol <=> 1-Keto-D-chiro-inositol. 1D-chiro-Inositol + NAD+ <=> 1-Keto-D-chiro-inositol + NADH + H+ (R09951, EC 1.1.1.369). Catalysed by myo-inositol 2-dehydrogenase / D-chiro-inositol 1-dehydrogenase: iolG.
- Linamarin <=> Acetone cyanohydrin. Linamarin + H2O <=> Acetone cyanohydrin + beta-D-Glucose (R10040, EC 3.2.1.21). Catalysed by beta-glucosidase: bglK, ACPL_2428, bglX; beta-glucosidase: bgl, ACPL_5669, ACPL_6679, ACPL_7941.
- (S)-2-Aminobutanoate <=> 2-Oxobutanoate. (S)-2-Aminobutanoate + 2-Oxoglutarate <=> 2-Oxobutanoate + L-Glutamate (R10991, EC 2.6.1.42). Catalysed by branched-chain amino acid aminotransferase: ilvE.
- (S)-2-Aminobutanoate <=> gamma-L-Glutamyl-L-2-aminobutyrate. ATP + L-Glutamate + (S)-2-Aminobutanoate <=> ADP + Orthophosphate + gamma-L-Glutamyl-L-2-aminobutyrate (R10993, EC 6.3.2.2). Catalysed by glutamate---cysteine ligase: gshA.
- Isomaltose <=> D-Glucose. Isomaltose + H2O <=> alpha-D-Glucose + D-Glucose (R01718, EC 3.2.1.10). Catalysed by oligo-1,6-glucosidase: malL.
- Acyl-[acyl-carrier protein] <=> Acyl phosphate. Acyl-[acyl-carrier protein] + Orthophosphate <=> Acyl phosphate + Acyl-carrier protein (R12240, EC 2.3.1.274). Catalysed by phosphate acyltransferase: plsX (ACPL_7319).
- UDP-N-acetylmuramoyl-L-alanine <=> UDP-N-acetyl-alpha-D-muramoyl-L-alanyl-L-glutamate. ATP + UDP-N-acetylmuramoyl-L-alanine + L-Glutamate <=> ADP + Orthophosphate + UDP-N-acetyl-alpha-D-muramoyl-L-alanyl-L-glutamate (R12272, EC 6.3.2.53). Catalysed by UDP-N-acetylmuramoyl-L-alanine---L-glutamate ligase: murD (ACPL_1938).
- UDP-N-acetyl-alpha-D-muramoyl-L-alanyl-L-glutamate <=> UDP-N-acetylmuramoyl-L-alanyl-D-glutamate. ATP + UDP-N-acetyl-alpha-D-muramoyl-L-alanyl-L-glutamate + H2O <=> AMP + Diphosphate + UDP-N-acetylmuramoyl-L-alanyl-D-glutamate (R12271, EC 5.1.1.23). Catalysed by UDP-N-acetyl-alpha-D-muramoyl-L-alanyl-L-glutamate epimerase: ACPL_1937.
- Bilirubin <=> Biliverdin. Bilirubin + Oxidised coenzyme F420-(gamma-Glu)n <=> Biliverdin + Reduced coenzyme F420-(gamma-Glu)n (R12481, EC 1.3.98.-). Catalysed by F420H(2)-dependent biliverdin reductase: ACPL_5123.
- Daidzin <=> Daidzein. Daidzin + H2O <=> Daidzein + beta-D-Glucose (R13051, EC 3.2.1.21). Catalysed by beta-glucosidase: bglK, ACPL_2428, bglX; beta-glucosidase: bgl, ACPL_5669, ACPL_6679, ACPL_7941.
- Acyl-[acyl-carrier protein] + Malonyl-[acyl-carrier protein] <=> 3-Oxoacyl-[acyl-carrier protein] + CO2 + Acyl-carrier protein (R02768, EC 2.3.1.179). Catalysed by 3-oxoacyl-[acyl-carrier-protein] synthase II: fabF, pks3A.

Other genes on the map
- atpB (ACPL_7451): F-type H+-transporting ATPase subunit a [K02108]
- atpF (ACPL_7449): F-type H+-transporting ATPase subunit b [K02109]
- atpE (ACPL_7450): F-type H+-transporting ATPase subunit c [K02110]
- atpA (ACPL_7447): F-type H+-transporting ATPase subunit alpha [K02111; EC 7.1.2.2, 7.2.2.1]
- atpD (ACPL_7445): F-type H+-transporting ATPase subunit beta [K02112; EC 7.1.2.2, 7.2.2.1]
- atpH (ACPL_7448): F-type H+-transporting ATPase subunit delta [K02113]
- atpC (ACPL_7443): F-type H+-transporting ATPase subunit epsilon [K02114]
- atpG (ACPL_7446): F-type H+-transporting ATPase subunit gamma [K02115]
- ctaD (ACPL_1156): cytochrome c oxidase, subunit I [K02274; EC 7.1.1.9]
- ctaD (ACPL_1976): cytochrome c oxidase subunit I [K02274; EC 7.1.1.9]
- ctaD (ACPL_2710): cytochrome c oxidase subunit I [K02274; EC 7.1.1.9]
- ctaC (ACPL_1642): cytochrome c oxidase subunit II [K02275; EC 7.1.1.9]
- ctaE (ACPL_1648): cytochrome c oxidase subunit III [K02276; EC 7.1.1.9]
- ftsI (ACPL_1756): cell division protein FtsI (penicillin-binding protein 3) [K03587; EC 3.4.16.4]
- ndh (ACPL_5557): NADH dehydrogenase [K03885; EC 1.6.5.9]
- ndh1 (ACPL_589): NADH dehydrogenase [K03885; EC 1.6.5.9]
- ACPL_945: NADH dehydrogenase [K03885; EC 1.6.5.9]
- qcrC (ACPL_1649): Menaquinol-cytochrome c reductase cytochrome c subunit [K03889; EC 7.1.1.8]
- qcrA (ACPL_1650): putative menaquinol-cytochrome c reductase iron-sulfur subunit [K03890; EC 7.1.1.8]
- qcrB (ACPL_1651): ubiquinol-cytochrome c reductase cytochrome b subunit [K03891; EC 7.1.1.8]
- pbpA (ACPL_164): peptidoglycan glycosyltransferase [K05364]
- dacC (ACPL_5026): D-alanyl-D-alanine carboxypeptidase (penicillin-binding protein 5/6) [K07258; EC 3.4.16.4]
- dac (ACPL_6659): D-alanyl-D-alanine carboxypeptidase (penicillin-binding protein 5/6) [K07258; EC 3.4.16.4]
- dac (ACPL_8094): D-alanyl-D-alanine carboxypeptidase / D-alanyl-D-alanine-endopeptidase (penicillin-binding protein 4) [K07259; EC 3.4.16.4, 3.4.21.-]
- vanY (ACPL_1556): peptidase M15B and M15C dd-carboxypeptidase VanY/endolysin [K07260; EC 3.4.17.14]
- ACPL_278: D-alanyl-D-alanine carboxypeptidase [K07260; EC 3.4.17.14]
- pvdA (ACPL_3596): L-ornithine N5-oxygenase [K10531; EC 1.14.13.195, 1.14.13.196]
- ACPL_3867: yihS-like uncharacterized sugar isomerase [K18479; EC 5.3.1.31]
- ntaB (ACPL_6145): flavoprotein oxidoreductase protein [K21297; EC 1.5.1.36]
- sapM (ACPL_2822): acid phosphatase [K21302; EC 3.1.3.64]
- sapM (ACPL_3383): acid phosphatase [K21302; EC 3.1.3.64]
- ACPL_5397: Fatty acid desaturase [K22769; EC 1.14.19.-]
- ACPL_5396: oxidoreductase FAD-binding domain protein [K22770]
- ACPL_1643: Cytochrome-c oxidase [K27109; EC 7.1.1.9]

Modules complete in this genome
- Valine/isoleucine biosynthesis, pyruvate => valine / 2-oxobutanoate => isoleucine (M00019)
- GABA (gamma-Aminobutyrate) shunt (M00027)
- Tetrahydrofolate biosynthesis, GTP => THF (M00126)
- C10-C20 isoprenoid biosynthesis, bacteria (M00364)
- C10-C20 isoprenoid biosynthesis, archaea (M00365)
- Histidine biosynthesis, PRPP => histidine (M00026)
- Ornithine biosynthesis, glutamate => ornithine (M00028)
- Methionine degradation (M00035)
- De novo purine biosynthesis, PRPP + glutamine => IMP (M00048)
- Adenine ribonucleotide biosynthesis, IMP => ADP,ATP (M00049)
- Guanine ribonucleotide biosynthesis, IMP => GDP,GTP (M00050)
- Pyrimidine ribonucleotide biosynthesis, UMP => UDP/UTP,CDP/CTP (M00052)
- Deoxyribonucleotide biosynthesis, ADP/GDP/CDP/UDP => dATP/dGTP/dCTP/dUTP (M00053)
- beta-Oxidation, acyl-CoA synthesis (M00086)
- Cysteine biosynthesis, homocysteine + serine => cysteine (M00338)
- NADH:quinone oxidoreductase, prokaryotes (M00144)
- Citrate cycle, first carbon oxidation, oxaloacetate => 2-oxoglutarate (M00010)
- Citrate cycle, second carbon oxidation, 2-oxoglutarate => oxaloacetate (M00011)
- Glyoxylate cycle (M00012)
- Glycolysis, core module involving three-carbon compounds (M00002)
- Gluconeogenesis, oxaloacetate => fructose-6P (M00003)
- Pentose phosphate pathway (Pentose phosphate cycle) (M00004)
- PRPP biosynthesis, ribose-5P => PRPP (M00005)
- Pentose phosphate pathway, oxidative phase, glucose-6P => ribulose-5P (M00006)
- Glycolysis (Embden-Meyerhof pathway), glucose => pyruvate (M00001)
- NAD biosynthesis, aspartate => quinolinate => NAD (M00115)
- Pantothenate biosynthesis, valine/L-aspartate => pantothenate (M00119)
- Pentose phosphate pathway, non-oxidative phase, fructose-6P => ribose-5P (M00007)
- Citrate cycle (TCA cycle, Krebs cycle) (M00009)
- Proline biosynthesis, glutamate => proline (M00015)
- Lysine biosynthesis, succinyl-DAP pathway, aspartate => lysine (M00016)
- Threonine biosynthesis, aspartate => homoserine => threonine (M00018)
- Coenzyme A biosynthesis, pantothenate => CoA (M00120)
- Heme biosynthesis, plants and bacteria, glutamate => heme (M00121)
- Biotin biosynthesis, pimeloyl-ACP/CoA => biotin (M00123)
- C5 isoprenoid biosynthesis, non-mevalonate pathway (M00096)
- Lycopene biosynthesis, geranylgeranyl-PP => lycopene (M00097)
- Cytochrome bc1 complex respiratory unit (M00151)
- Cytochrome c oxidase, prokaryotes (M00155)
- UDP-Glc biosynthesis, Glc => UDP-Glc (M00549)
- Glycine cleavage system (M00621)
- Galactose degradation, Leloir pathway, galactose => alpha-D-glucose-1P (M00632)
- UDP-Gal biosynthesis, Gal => UDP-Gal (M00554)
- Isoleucine biosynthesis, threonine => 2-oxobutanoate => isoleucine (M00570)
- F-type ATPase, prokaryotes and chloroplasts (M00157)
- Phosphate acetyltransferase-acetate kinase pathway, acetyl-CoA => acetate (M00579)
- Leucine biosynthesis, 2-oxoisovalerate => 2-oxoisocaproate (M00432)
- Fatty acid biosynthesis, initiation (M00082)
- CAM (Crassulacean acid metabolism), dark (M00168)
- Pyruvate oxidation, pyruvate => acetyl-CoA (M00307)
- beta-Oxidation (M00087)
- Phosphatidylethanolamine (PE) biosynthesis, PA => PS => PE (M00093)
- Acarbose biosynthesis, sedoheptulopyranose-7P => acarbose (M00814)
- Arginine biosynthesis, ornithine => arginine (M00844)
- Siroheme biosynthesis, glutamyl-tRNA => siroheme (M00846)
- dTDP-L-Rha biosynthesis, Glc-1P => dTDP-L-Rha (M00793)
- Glycogen biosynthesis, glucose-1P => glycogen/starch (M00854)
- Lipoic acid biosynthesis, plants and bacteria, octanoyl-ACP => dihydrolipoyl-E2/H (M00881)
- Pyrimidine deoxyribonucleotide biosynthesis, UDP => dTTP (M00938)
- Proline degradation, proline => glutamate (M00970)
- Proline metabolism (M00972)
- Heme biosynthesis, bacteria, glutamyl-tRNA => coproporphyrin III => heme (M00926)
- UDP-GlcNAc biosynthesis, prokaryotes, Fru-6P => UDP-GlcNAc (M00909)
- Adenine ribonucleotide degradation, AMP => Urate (M00958)
- Pyridoxal phosphate biosynthesis, R5P + glyceraldehyde-3P + glutamine => pyridoxal-P (M00916)
- Menaquinone biosynthesis, futalosine pathway (M00930)
- UDP-MurNAc biosynthesis, Fru-6P => UDP-MurNAc (M00995)
- Ornithine-ammonia cycle (M00978)
- GDP-Man biosynthesis, Fru-6P => GDP-Man (M01000)

Related pathways
- Glycolysis / Gluconeogenesis; Citrate cycle (TCA cycle); Pentose phosphate pathway; Pentose and glucuronate interconversions; Fructose and mannose metabolism; Galactose metabolism; Ascorbate and aldarate metabolism; Fatty acid biosynthesis; Fatty acid degradation; Ubiquinone and other terpenoid-quinone biosynthesis; Oxidative phosphorylation; Arginine biosynthesis; Purine metabolism; Pyrimidine metabolism; Alanine, aspartate and glutamate metabolism; Glycine, serine and threonine metabolism; Monobactam biosynthesis; Cysteine and methionine metabolism; Valine, leucine and isoleucine degradation; Valine, leucine and isoleucine biosynthesis; Lysine biosynthesis; Lysine degradation; Penicillin and cephalosporin biosynthesis; Arginine and proline metabolism; Carbapenem biosynthesis; Histidine metabolism; Tyrosine metabolism; Phenylalanine metabolism; Chlorocyclohexane and chlorobenzene degradation; Benzoate degradation; Fluorobenzoate degradation; Tryptophan metabolism; Phenylalanine, tyrosine and tryptophan biosynthesis; Novobiocin biosynthesis; Phenazine biosynthesis; beta-Alanine metabolism; Taurine and hypotaurine metabolism; Selenocompound metabolism; Cyanoamino acid metabolism; D-Amino acid metabolism; Glutathione metabolism; Starch and sucrose metabolism; Other glycan degradation; Other types of O-glycan biosynthesis; Mannose type O-glycan biosynthesis; Amino sugar and nucleotide sugar metabolism; Streptomycin biosynthesis; Polyketide sugar unit biosynthesis; Acarbose and validamycin biosynthesis; Lipopolysaccharide biosynthesis; O-Antigen nucleotide sugar biosynthesis; Exopolysaccharide biosynthesis; Peptidoglycan biosynthesis; Teichoic acid biosynthesis; Glycerolipid metabolism; Inositol phosphate metabolism; Glycerophospholipid metabolism; Ether lipid metabolism; alpha-Linolenic acid metabolism; Sphingolipid metabolism; Pyruvate metabolism; Toluene degradation; Chloroalkane and chloroalkene degradation; Aminobenzoate degradation; Glyoxylate and dicarboxylate metabolism; Nitrotoluene degradation; Propanoate metabolism; Styrene degradation; Butanoate metabolism; C5-Branched dibasic acid metabolism; One carbon pool by folate; Methane metabolism; Thiamine metabolism; Riboflavin metabolism; Vitamin B6 metabolism; Nicotinate and nicotinamide metabolism; Pantothenate and CoA biosynthesis; Biotin metabolism; Lipoic acid metabolism; Folate biosynthesis; Atrazine degradation; Porphyrin metabolism; Terpenoid backbone biosynthesis; Carotenoid biosynthesis; Pinene, camphor and geraniol degradation; Nitrogen metabolism; Sulfur metabolism; Caprolactam degradation; Degradation of flavonoids; Biosynthesis of various other secondary metabolites; Biosynthesis of various antibiotics; Biosynthesis of various plant secondary metabolites; Biosynthesis of unsaturated fatty acids; Biosynthesis of siderophore group nonribosomal peptides; Biosynthesis of vancomycin group antibiotics; Biosynthesis of type II polyketide products; Biosynthesis of enediyne antibiotics
